Valine, leucine, and isoleucine metabolism in an organism or community that the file does not name
Subsystem of SRR9205540.asm1 (Gibbons-Lab/2021_microbiome_course_data), a genome-scale metabolic model of an organism or community that the file does not name. It holds 20 reactions and 15 genes.
The model file names no subsystems; reactions are grouped by the subsystem or pathway that their identifiers have in BiGG, VMH, KEGG or MetaCyc, so a group may be only a fragment of its pathway.

1. Dihydroxy-acid dehydratase (2,3-dihydroxy-3-methylbutanoate) (DHAD1), EC 4.2.1.9
   (R)-2,3-Dihydroxy-3-methylbutanoate -> 3-Methyl-2-oxobutanoate + H2O  (cytosol)
   Genes: k141_15_31

2. 2-isopropylmalate synthase (IPPS), EC 2.3.3.13
   3-Methyl-2-oxobutanoate + Acetyl-CoA + H2O -> 3-Carboxy-3-hydroxy-4-methylpentanoate + CoA + H+  (cytosol)
   Genes: k141_15_24 or k141_15_27

3. 2-isopropylmalate hydratase (IPPMIb), EC 4.2.1.33
   2-Isopropylmaleate + H2O <-> 3-Carboxy-3-hydroxy-4-methylpentanoate  (cytosol)
   Genes: k141_15_25 or k141_15_26 or (k141_15_25 and k141_15_26)

4. Valine transaminase (VALTA), EC 2.6.1.42, 2.6.1.6
   2-Oxoglutarate + L-Valine <-> 3-Methyl-2-oxobutanoate + L-Glutamate  (cytosol)
   Genes: k141_32_102 or k141_42_86

5. Valine-pyruvate aminotransferase (VPAMTr), EC 2.6.1.66
   3-Methyl-2-oxobutanoate + L-Alanine <-> Pyruvate + L-Valine  (cytosol)
   Genes: k141_19_157

6. 2-aceto-2-hydroxybutanoate synthase (ACHBS), EC 2.2.1.6
   2-Oxobutanoate + H+ + Pyruvate -> (S)-2-Aceto-2-hydroxybutanoate + CO2  (cytosol)
   Genes: k141_15_32

7. Ketol-acid reductoisomerase (2-Acetolactate) (KARA2), EC 1.1.1.86
   (S)-2-Aceto-2-hydroxybutanoate + H+ + NADPH <-> (R)-2,3-Dihydroxy-3-methylpentanoate + NADP+  (cytosol)
   Genes: k141_15_34

8. Dihydroxy-acid dehydratase (2,3-dihydroxy-3-methylpentanoate) (DHAD2), EC 4.2.1.9
   (R)-2,3-Dihydroxy-3-methylpentanoate -> (S)-3-Methyl-2-oxopentanoate + H2O  (cytosol)
   Genes: k141_15_31

9. Isoleucine transaminase (ILETA), EC 2.6.1.42
   2-Oxoglutarate + L-Isoleucine <-> (S)-3-Methyl-2-oxopentanoate + L-Glutamate  (cytosol)
   Genes: k141_42_86

10. Leucine transaminase (LEUTA), EC 2.6.1.42, 2.6.1.6, 2.6.1.67
   2-Oxoglutarate + L-Leucine <-> 4-Methyl-2-oxopentanoate + L-Glutamate  (cytosol)
   Genes: k141_42_86

11. Acetolactate synthase (ACLS), EC 2.2.1.6
   H+ + 2 Pyruvate -> (S)-2-Acetolactate + CO2  (cytosol)
   Genes: k141_15_32

12. Ketol-acid reductoisomerase (2,3-dihydroxy-3-methylbutanoate) (KARA1), EC 1.1.1.383, 1.1.1.86
   (R)-2,3-Dihydroxy-3-methylbutanoate + NADP+ <-> (S)-2-Acetolactate + H+ + NADPH  (cytosol)
   Genes: k141_15_34

13. IBHH
   2 methylbutyraldehyde + NADH <-> H+ + Isobutanol + NAD+  (cytosol)
   Genes: k141_19_87 or k141_42_211

14. 3-isopropylmalate dehydrogenase (IPMD), EC 1.1.1.85
   3-Carboxy-2-hydroxy-4-methylpentanoate + NAD+ -> 3-Carboxy-4-methyl-2-oxopentanoate + H+ + NADH  (cytosol)
   Genes: k141_15_28

15. 2-Oxo-4-methyl-3-carboxypentanoate decarboxylation (OMCDC), EC 1.1.1.85
   3-Carboxy-4-methyl-2-oxopentanoate + H+ -> 4-Methyl-2-oxopentanoate + CO2  (cytosol)
   Genes: k141_15_28 or k141_42_86 (can also be spontaneous)

16. 3-isopropylmalate dehydratase (IPPMIa), EC 4.2.1.33
   3-Carboxy-2-hydroxy-4-methylpentanoate <-> 2-Isopropylmaleate + H2O  (cytosol)
   Genes: k141_15_25 or k141_15_26 or (k141_15_25 and k141_15_26)

17. MB2CFO
   FAD + 2-methylbutanoyl-CoA -> Trans-2-Methylbut-2-enoyl-CoA + FADH2 + 4 H+  (cytosol)
   Genes: k141_32_154

18. Methylmalonate semialdehyde dehydrogenase (MMSAD1), EC 1.2.1.27
   2-Methyl-3-oxopropanoate + CoA + NAD+ -> CO2 + NADH + Propanoyl-CoA  (cytosol)

19. L-threonine deaminase (THRD_L), EC 4.3.1.19
   L-Threonine -> 2-Oxobutanoate + Ammonium  (cytosol)
   Genes: k141_15_32 or k141_19_159

20. Isoleucine biosynthesi step i (ilvg)
   2-Oxobutanoate + Hydroxy ethyl Thiamin diphosphate -> (S)-2-Aceto-2-hydroxybutanoate + Thiamine diphosphate  (cytosol)
   Genes: k141_15_32

Genes: k141_15_32, k141_15_31, k141_19_87, k141_42_211, k141_42_86, k141_15_28, k141_15_25, k141_15_26, k141_15_24, k141_15_27, k141_15_34, k141_32_154, k141_19_159, k141_32_102, k141_19_157